Organism: Homo sapiens
Category: Metabolic

Description:
A triglyceride (TG, triacylglycerol, TAG, or triacylglyceride) is an ester derived from glycerol and three fatty acids. Triglycerides are the main constituents of body fat in humans and other animals, as well as vegetable fat. They are also present in the blood to enable the bidirectional transference of adipose fat and blood glucose from the liver, and are a major component of human skin oils. (Wikipedia) De novo biosynthesis of triglycerides is also known as the phosphatidic acid pathway, and it is mainly associated with the liver and adipose tissue. All membrane-localized enzymes are coloured dark green in the image. First, dihydroxyacetone phosphate (or glycerone phosphate) from glycolysis is used by the cytosolic enzyme glycerol-3-phosphate dehydrogenase [NAD(+)] to synthesize sn-glycerol 3-phosphate. Second, the mitochondrial outer membrane enzyme glycerol-3-phosphate acyltransferase esterifies an acyl-group to the sn-1 position of sn-glycerol 3-phosphate to form 1-acyl-sn-glycerol 3-phosphate (lysophosphatidic acid or LPA). The next three steps are localized to the endoplasmic reticulum membrane. The enzyme 1-acyl-sn-glycerol-3-phosphate acyltransferase converts LPA into phosphatidic acid (1,2-diacyl-sn-glycerol 3-phosphate) by esterifying an acyl-group to the sn-2 position of the glycerol backbone. Next, magnesium-dependent phosphatidate phosphatase catalyzes the conversion of phosphatidic acid into diacylglycerol. Last, the enzyme diacylglycerol O-acyltransferase synthesizes triacylglycerol from diacylglycerol and a fatty acyl-CoA.

Steps:
1. NADH + Dihydroxyacetone phosphate + Hydrogen Ion => NAD + Glycerol 3-phosphate; catalyst: Glycerol-3-phosphate dehydrogenase [NAD(+)], cytoplasmic (GPD1)
2. Palmityl-CoA + Glycerol 3-phosphate => Coenzyme A + LPA(16:0/0:0); catalyst: Glycerol-3-phosphate acyltransferase 1, mitochondrial (GPAM)
3. Tetracosanoyl-CoA + LPA(16:0/0:0) => Coenzyme A + PA(16:0/24:0); catalyst: 1-acyl-sn-glycerol-3-phosphate acyltransferase alpha (AGPAT1)
4. Water + PA(16:0/24:0) => DG(16:0/24:0/0:0) + Phosphate; catalyst: Phosphatidate phosphatase LPIN1 (LPIN1)
5. alpha-Linolenoyl-CoA + DG(16:0/24:0/0:0) => Coenzyme A + TG(16:0/24:0/18:3(9Z,12Z,15Z)); catalyst: Diacylglycerol O-acyltransferase 1 (DGAT1)

Linked pathways:
Glycolysis via Dihydroxyacetone phosphate

Proteins:
Glycerol-3-phosphate acyltransferase 1, mitochondrial (GPAM, Q9HCL2); Glycerol-3-phosphate dehydrogenase [NAD(+)], cytoplasmic (GPD1, P21695); 1-acyl-sn-glycerol-3-phosphate acyltransferase alpha (AGPAT1, Q99943); Diacylglycerol O-acyltransferase 1 (DGAT1, O75907); Phosphatidate phosphatase LPIN1 (LPIN1, Q14693)

Metabolites:
Coenzyme A; DG(16:0/24:0/0:0); Dihydroxyacetone phosphate; Glycerol 3-phosphate; Hydrogen Ion; LPA(16:0/0:0); NAD; NADH; PA(16:0/24:0); Palmityl-CoA; Phosphate; TG(16:0/24:0/18:3(9Z,12Z,15Z)); Tetracosanoyl-CoA; Water; alpha-Linolenoyl-CoA

References:
PMID 18238778, PMID 21873652, PMID 16214399, PMID 8944226, PMID 24549054, PMID 7772607, PMID 14702039, PMID 17974005

Pathway: De Novo Triacylglycerol Biosynthesis TG(16:0/24:0/18:3(9Z,12Z,15Z)) (SMP0017758, PW018633)